Path2Models BMID000000142251: Amino sugar and nucleotide sugar metabolism
Organism: Bifidobacterium bifidum BGN4
23 reactions and 23 genes.
The model assigns no subsystems; reactions are grouped by the KEGG pathway of their KEGG reaction, so a group may be only a fragment of its pathway. Arrows are two-way because the pipeline did not curate directions.

1. UDP-glucose 4-epimerase, EC 5.1.3.2
   UDP-D-glucose(2-) ⇌ UDP-alpha-D-galactose  (intracellular)
   Genes: BBB_0976 or BBB_1433

2. UDP-glucose:alpha-D-galactose-1-phosphate uridylyltransferase, EC 2.7.7.12
   alpha-D-galactose 1-phosphate(2-) + UDP-D-glucose(2-) ⇌ alpha-D-glucose 1-phosphate(2-) + UDP-alpha-D-galactose  (intracellular)
   Genes: BBB_0382 or BBB_0977

3. alpha-D-Glucose 1-phosphate 1,6-phosphomutase, EC 5.4.2.10, 5.4.2.2, 5.4.2.5, 5.4.2.6, 5.4.2.8
   alpha-D-glucose 6-phosphate(2-) ⇌ alpha-D-glucose 1-phosphate(2-)  (intracellular)
   Genes: BBB_1494

4. UTP:alpha-D-glucose-1-phosphate uridylyltransferase, EC 2.7.7.9
   H(+) + diphosphate(3-) + UDP-D-glucose(2-) ⇌ H(+) + UTP (3-) + alpha-D-glucose 1-phosphate(2-)  (intracellular)
   Genes: BBB_0904

5. ATP:alpha-D-glucose-1-phosphate adenylyltransferase, EC 2.7.7.27
   H(+) + ATP + alpha-D-glucose 1-phosphate(2-) ⇌ diphosphate(3-) + ADP-D-glucose  (intracellular)
   Genes: BBB_0822

6. UTP:N-acetyl-alpha-D-glucosamine-1-phosphate uridylyltransferase, EC 2.7.7.23
   H(+) + diphosphate(3-) + UDP-N-acetyl-alpha-D-glucosamine(2-) ⇌ H(+) + UTP (3-) + N-acetyl-alpha-D-glucosamine 1-phosphate(2-)  (intracellular)
   Genes: BBB_1052

7. Acetyl-CoA:D-glucosamine-1-phosphate N-acetyltransferase, EC 2.3.1.157
   H(+) + CoA + N-acetyl-alpha-D-glucosamine 1-phosphate(2-) ⇌ acetyl-CoA(4-) + alpha-D-glucosamine 1-phosphate(1-)  (intracellular)
   Genes: BBB_1052

8. acetyl-CoA:D-glucosamine-6-phosphate N-acetyltransferase, EC 2.3.1.4
   H(+) + CoA + N-acetyl-D-glucosamine 6-phosphate ⇌ acetyl-CoA(4-) + 2-ammonio-2-deoxy-D-glucopyranose 6-phosphate(1-)  (intracellular)
   Genes: BBB_0547

9. D-glucosamine-6-phosphate aminohydrolase (ketol isomerizing), EC 3.5.99.6
   H2O + 2-ammonio-2-deoxy-D-glucopyranose 6-phosphate(1-) ⇌ NH4(+) + beta-D-fructofuranose 6-phosphate(2-)  (intracellular)
   Genes: BBB_0546 or BBB_1806

10. alpha-D-Glucose 6-phosphate ketol-isomerase, EC 5.3.1.9
   beta-D-fructofuranose 6-phosphate(2-) ⇌ alpha-D-glucose 6-phosphate(2-)  (intracellular)
   Genes: BBB_0333

11. ATP:alpha-D-glucose 6-phosphotransferase, EC 2.7.1.1, 2.7.1.2
   H(+) + alpha-D-glucose 6-phosphate(2-) + ADP ⇌ ATP + alpha-D-glucose  (intracellular)
   Genes: BBB_1400 or BBB_0662

12. Polyphosphate:D-glucose 6-phosphotransferase, EC 2.7.1.63
   an oligophosphate + alpha-D-glucose ⇌ an oligophosphate + alpha-D-glucose 6-phosphate(2-)  (intracellular)
   Genes: BBB_0662 or BBB_1400

13. ATP:D-fructose 6-phosphotransferase, EC 2.7.1.1, 2.7.1.4
   H(+) + ADP + beta-D-fructofuranose 6-phosphate(2-) ⇌ beta-D-fructofuranose + ATP  (intracellular)
   Genes: BBB_0541

14. L-glutamine:D-fructose-6-phosphate isomerase (deaminating), EC 2.6.1.16
   L-glutamine zwitterion + beta-D-fructofuranose 6-phosphate(2-) ⇌ 2-ammonio-2-deoxy-D-glucopyranose 6-phosphate(1-) + L-glutamate  (intracellular)
   Genes: BBB_0546 or BBB_1806

15. N-Acetyl-D-glucosamine-6-phosphate amidohydrolase, EC 3.5.1.25
   H2O + N-acetyl-D-glucosamine 6-phosphate ⇌ acetate + 2-ammonio-2-deoxy-D-glucopyranose 6-phosphate(1-)  (intracellular)
   Genes: BBB_0547

16. D-Glucosamine 1-phosphate 1,6-phosphomutase, EC 5.4.2.10, 5.4.2.2
   alpha-D-glucosamine 1-phosphate(1-) ⇌ 2-ammonio-2-deoxy-D-glucopyranose 6-phosphate(1-)  (intracellular)
   Genes: BBB_0417

17. UTP:alpha-D-galactose-1-phosphate uridylyltransferase, EC 2.7.7.10
   H(+) + diphosphate(3-) + UDP-alpha-D-galactose ⇌ H(+) + UTP (3-) + alpha-D-galactose 1-phosphate(2-)  (intracellular)
   Genes: BBB_0382 or BBB_0977

18. ATP:D-galactose 1-phosphotransferase, EC 2.7.1.6
   H(+) + alpha-D-galactose 1-phosphate(2-) + ADP ⇌ ATP + D-galactopyranose  (intracellular)
   Genes: BBB_0383

19. Phosphoenolpyruvate:UDP-N-acetyl-D-glucosamine 1-carboxyvinyl-transferase, EC 2.5.1.7
   UDP-N-acetyl-alpha-D-glucosamine(2-) + phosphoenolpyruvate ⇌ UDP-N-acetyl-3-O-(1-carboxylatovinyl)-alpha-D-glucosamine + phosphate  (intracellular)
   Genes: BBB_0198

20. UDP-N-acetylmuramate:NADP+ oxidoreductase, EC 1.1.1.158
   H(+) + NADH(2-) + UDP-N-acetyl-3-O-(1-carboxylatovinyl)-alpha-D-glucosamine ⇌ UDP-N-acetyl-alpha-D-muramate + NAD(+)  (intracellular)
   Genes: BBB_1556

21. UDP-N-acetylmuramate:NADP+ oxidoreductase, EC 1.1.1.158
   H(+) + UDP-N-acetyl-3-O-(1-carboxylatovinyl)-alpha-D-glucosamine + NADPH ⇌ NADP(+) + UDP-N-acetyl-alpha-D-muramate  (intracellular)
   Genes: BBB_1556

22. chitobiose N-acetylglucosaminohydrolase, EC 3.2.1.52
   N,N'-diacetylchitobiose + H2O ⇌ 2 N-acetyl-D-glucosamine  (intracellular)
   Genes: BBB_0688 or BBB_1414 or BBB_1512

23. Protein-N(pai)-phosphohistidine:sugar N(pai)-phosphotransferase, EC 2.7.1.69
   2 H(+) + N-acetyl-D-glucosamine 6-phosphate + Protein histidine ⇌ N-acetyl-D-glucosamine + Protein N(pi)-phospho-L-histidine  (intracellular)
   Genes: BBB_0222

Genes: BBB_0333, BBB_1494, BBB_1400, BBB_0662, BBB_0904, BBB_0541, BBB_0976, BBB_1433, BBB_0382, BBB_0977, BBB_0383, BBB_0822, BBB_1052, BBB_0546, BBB_1806, BBB_0547, BBB_0417, BBB_0198, BBB_1556, BBB_0688, BBB_1414, BBB_1512, BBB_0222